model_updatedBiggDatabase (BioSystemsUM/bit-analysis): Transport (part 1 of 4)
Organism: an organism or community that the file does not name
698 reactions and 67 genes.
The model file names no subsystems; reactions are grouped by the subsystem or pathway that their identifiers have in BiGG, VMH, KEGG or MetaCyc, so a group may be only a fragment of its pathway.

1. pnto R c⇌pnto R m
   pnto R c (R)-Pantothenate [cytosol] <-> pnto R m (R)-Pantothenate [mitochondria]

2. gdp_e⇌
   gdp e GDP C10H12N5O11P2 [extracellular space] -> gdp_e_GDP C10H12N5O11P2_C10H12N5O11P2 [outside]

3. phdp h⇌phdp u
   phdp h Phytyl diphosphate [chloroplast] <-> phdp_u_Phytyl diphosphate [thylakoid]

4. ocdce9a h⇌ocdce9a c
   ocdce9a h Octadecenoate (18:1(9Z)) [chloroplast] <-> ocdce9a c Octadecenoate (18:1(9Z)) [cytosol]

5. nad x⇌nad c
   nad x Nicotinamide adenine dinucleotide [peroxisome/glyoxysome] <-> nad c Nicotinamide adenine dinucleotide [cytosol]

6. nad c⇌nad h
   nad c Nicotinamide adenine dinucleotide [cytosol] <-> nad h Nicotinamide adenine dinucleotide [chloroplast]

7. nad h⇌nad s
   nad h Nicotinamide adenine dinucleotide [chloroplast] <-> nad s Nicotinamide adenine dinucleotide [eyespot]

8. nad c⇌nad m
   nad c Nicotinamide adenine dinucleotide [cytosol] <-> nad m Nicotinamide adenine dinucleotide [mitochondria]

9. nad n⇌nad c
   nad n Nicotinamide adenine dinucleotide [nucleus] <-> nad c Nicotinamide adenine dinucleotide [cytosol]

10. chldb h⇌chldb u
   chldb_h_Chlorophyllide b [chloroplast] <-> chldb_u_Chlorophyllide b [thylakoid]

11. sqdg1819Z160 h⇌sqdg1819Z160 c
   sqdg1819Z160 h Sulfoquinovosyldiacylglycerol (1-(9Z)-octadecenoyl,2-hexadecanoyl, 18:1(9Z)/16:0) [chloroplast] <-> sqdg1819Z160 c Sulfoquinovosyldiacylglycerol (1-(9Z)-octadecenoyl,2-hexadecanoyl, 18:1(9Z)/16:0) [cytosol]

12. atp c+h2o c+ser L e→adp c+h c+pi c+ser L c
   atp c ATP C10H12N5O13P3 [cytosol] + h2o c H2O H2O [cytosol] + ser L e L-Serine [extracellular space] -> pi c Phosphate [cytosol] + adp c ADP C10H12N5O10P2 [cytosol] + h c H+ [cytosol] + ser L c L-Serine [cytosol]

13. ala L e+h e⇌ala L c+h c
   h e H+ [extracellular space] + ala L e L-Alanine [extracellular space] <-> h c H+ [cytosol] + ala L c L-Alanine [cytosol]

14. ala L p+h p⇌ala L c+h c
   ala L p L-Alanine [periplasm] + h p H+ [periplasm] <-> h c H+ [cytosol] + ala L c L-Alanine [cytosol]

15. 3hcinnm p+h p⇌3hcinnm c+h c
   3hcinnm p 3-hydroxycinnamic acid [periplasm] + h p H+ [periplasm] <-> h c H+ [cytosol] + 3hcinnm c 3-hydroxycinnamic acid [cytosol]

16. h p+uri p⇌h c+uri c
   h p H+ [periplasm] + uri p Uridine [periplasm] <-> h c H+ [cytosol] + uri c Uridine [cytosol]

17. h e+inost e⇌h c+inost c
   h e H+ [extracellular space] + inost e Myo-Inositol [extracellular space] <-> h c H+ [cytosol] + inost c Myo-Inositol [cytosol]

18. acac p+h p⇌acac c+h c
   acac p Acetoacetate [periplasm] + h p H+ [periplasm] <-> h c H+ [cytosol] + acac c Acetoacetate [cytosol]

19. acac c⇌acac m
   acac c Acetoacetate [cytosol] <-> acac m Acetoacetate [mitochondria]

20. acac c⇌acac x
   acac c Acetoacetate [cytosol] <-> acac x Acetoacetate [peroxisome/glyoxysome]

21. h c+nadh c⇌h x+nadh x
   h c H+ [cytosol] + nadh c Nicotinamide adenine dinucleotide - reduced [cytosol] <-> nadh x Nicotinamide adenine dinucleotide - reduced [peroxisome/glyoxysome] + h x H+ [peroxisome/glyoxysome]

22. coa c+h c⇌coa x+h x
   h c H+ [cytosol] + coa c Coenzyme A [cytosol] <-> coa x Coenzyme A [peroxisome/glyoxysome] + h x H+ [peroxisome/glyoxysome]

23. cytd p+h p⇌cytd c+h c
   cytd p Cytidine [periplasm] + h p H+ [periplasm] <-> h c H+ [cytosol] + cytd c Cytidine [cytosol]

24. crn D p+h p⇌crn D c+h c
   crn D p D-Carnitine [periplasm] + h p H+ [periplasm] <-> h c H+ [cytosol] + crn D c D-Carnitine [cytosol]
   Genes: NP_215716

25. crn D c+crn p→crn c+crn D p
   crn p L-Carnitine [periplasm] + crn D c D-Carnitine [cytosol] -> crn D p D-Carnitine [periplasm] + crn c L-Carnitine [cytosol]
   Genes: NP_215432

26. crn p+h p⇌crn c+h c
   h p H+ [periplasm] + crn p L-Carnitine [periplasm] <-> h c H+ [cytosol] + crn c L-Carnitine [cytosol]
   Genes: NP_215716

27. h c+hco3 c→h h+hco3 h
   h c H+ [cytosol] + hco3 c Bicarbonate [cytosol] -> h h H+ [chloroplast] + hco3 h Bicarbonate [chloroplast]

28. ump c⇌h h+ump h
   ump c UMP C9H11N2O9P [cytosol] <-> h h H+ [chloroplast] + ump h UMP C9H11N2O9P [chloroplast]

29. air c⇌air h+h h
   air c 5-amino-1-(5-phospho-D-ribosyl)imidazole [cytosol] <-> h h H+ [chloroplast] + air h 5-amino-1-(5-phospho-D-ribosyl)imidazole [chloroplast]

30. udp c⇌h h+udp h
   udp c UDP C9H11N2O12P2 [cytosol] <-> h h H+ [chloroplast] + udp h UDP C9H11N2O12P2 [chloroplast]

31. h h+ppi h→ppi c
   h h H+ [chloroplast] + ppi h Diphosphate [chloroplast] -> ppi c Diphosphate [cytosol]

32. h c+nh4 c⇌h h+nh4 h
   h c H+ [cytosol] + nh4 c Ammonium [cytosol] <-> h h H+ [chloroplast] + nh4 h Ammonium [chloroplast]

33. h g⇌h c
   h g H+ [golgi apparatus] <-> h c H+ [cytosol]

34. 3hpp c+h c→3hpp p+h p
   3hpp c 3-Hydroxypropanoate [cytosol] + h c H+ [cytosol] -> 3hpp p 3-Hydroxypropanoate [periplasm] + h p H+ [periplasm]

35. hg2 c+h p→h c+hg2 p
   h p H+ [periplasm] + hg2 c Mercury charged 2 Hg [cytosol] -> h c H+ [cytosol] + hg2 p Mercury charged 2 Hg [periplasm]
   Genes: NP_216541

36. glyb p+h p⇌glyb c+h c
   glyb p Glycine betaine [periplasm] + h p H+ [periplasm] <-> h c H+ [cytosol] + glyb c Glycine betaine [cytosol]
   Genes: NP_215716

37. h c+hco3 c→h m+hco3 m
   h c H+ [cytosol] + hco3 c Bicarbonate [cytosol] -> h m H+ [mitochondria] + hco3 m Bicarbonate [mitochondria]

38. gmp c⇌h m+gmp m
   gmp c GMP C10H12N5O8P [cytosol] <-> h m H+ [mitochondria] + gmp m GMP C10H12N5O8P [mitochondria]

39. dhor S c⇌h m+dhor S m
   dhor S c (S)-Dihydroorotate [cytosol] <-> dhor S m (S)-Dihydroorotate [mitochondria] + h m H+ [mitochondria]

40. h c+lac D c⇌h m+lac D m
   h c H+ [cytosol] + lac D c D-Lactate [cytosol] <-> lac D m D-Lactate [mitochondria] + h m H+ [mitochondria]

41. h c+nh4 c⇌h m+nh4 m
   h c H+ [cytosol] + nh4 c Ammonium [cytosol] <-> nh4 m Ammonium [mitochondria] + h m H+ [mitochondria]

42. h p+his L p⇌h c+his L c
   h p H+ [periplasm] + his L p L-Histidine [periplasm] <-> h c H+ [cytosol] + his L c L-Histidine [cytosol]
   Genes: YP_177734 or NP_216220 or YP_177718 or YP_177863

43. arab L p+h p⇌arab L c+h c
   arab L p L-Arabinose [periplasm] + h p H+ [periplasm] <-> h c H+ [cytosol] + arab L c L-Arabinose [cytosol]
   Genes: NP_217848

44. arab L e⇌arab L c
   arab L e L-Arabinose [extracellular space] <-> arab L c L-Arabinose [cytosol]

45. h e+nh4 e⇌h c+nh4 c
   h e H+ [extracellular space] + nh4 e Ammonium [extracellular space] <-> h c H+ [cytosol] + nh4 c Ammonium [cytosol]

46. ala D e+h e⇌ala D c+h c
   ala D e D-Alanine [extracellular space] + h e H+ [extracellular space] <-> h c H+ [cytosol] + ala D c D-Alanine [cytosol]

47. ala D c+ppeptido c→0.8ala D e+0.9208peptido c
   ppeptido c Ppeptido [cytosol] + ala D c D-Alanine [cytosol] -> 0.8 ala D e D-Alanine [extracellular space] + 0.9208 peptido c Peptido [cytosol]

48. gly e+h e⇌gly c+h c
   h e H+ [extracellular space] + gly e Glycine [extracellular space] <-> h c H+ [cytosol] + gly c Glycine [cytosol]

49. gly e+na1 e⇌gly c+na1 c
   na1 e Sodium [extracellular space] + gly e Glycine [extracellular space] <-> na1 c Sodium [cytosol] + gly c Glycine [cytosol]

50. gly p+h p⇌gly c+h c
   gly p Glycine [periplasm] + h p H+ [periplasm] <-> h c H+ [cytosol] + gly c Glycine [cytosol]

51. h e+lac D e⇌h c+lac D c
   h e H+ [extracellular space] + lac D e D-Lactate [extracellular space] <-> h c H+ [cytosol] + lac D c D-Lactate [cytosol]

52. 34hpp c+h c→34hpp m+h m
   h c H+ [cytosol] + 34hpp c 3-(4-Hydroxyphenyl)pyruvate [cytosol] -> h m H+ [mitochondria] + 34hpp m 3-(4-Hydroxyphenyl)pyruvate [mitochondria]

53. but p+h p⇌but c+h c
   h p H+ [periplasm] + but p Butyrate (n-C4:0) [periplasm] <-> h c H+ [cytosol] + but c Butyrate (n-C4:0) [cytosol]

54. cit e+h e⇌cit c+h c
   h e H+ [extracellular space] + cit e Citrate [extracellular space] <-> h c H+ [cytosol] + cit c Citrate [cytosol]

55. cit c+h p→h c+cit p
   h p H+ [periplasm] + cit c Citrate [cytosol] -> h c H+ [cytosol] + cit p Citrate [periplasm]

56. succ c+cit p→cit c+succ p
   cit p Citrate [periplasm] + succ c Succinate [cytosol] -> succ p Succinate [periplasm] + cit c Citrate [cytosol]

57. cit c⇌cit x
   cit c Citrate [cytosol] <-> cit x Citrate [peroxisome/glyoxysome]

58. 2.0h p+succ p→2.0h c+succ c
   succ p Succinate [periplasm] + 2 h p H+ [periplasm] -> 2 h c H+ [cytosol] + succ c Succinate [cytosol]
   Genes: NP_216959

59. 2.0h c+mg2 p⇌mg2 c+2.0h p
   2 h c H+ [cytosol] + mg2 p Magnesium [periplasm] <-> mg2 c Magnesium [cytosol] + 2 h p H+ [periplasm]

60. ala L p+h p→ala L c+h c
   ala L p L-Alanine [periplasm] + h p H+ [periplasm] -> h c H+ [cytosol] + ala L c L-Alanine [cytosol]
   Genes: YP_177734 or NP_216220 or YP_177718 or YP_177863

61. h p+tyr L p⇌h c+tyr L c
   h p H+ [periplasm] + tyr L p L-Tyrosine [periplasm] <-> tyr L c L-Tyrosine [cytosol] + h c H+ [cytosol]
   Genes: NP_216836 or YP_177734 or NP_216220 or YP_177718 or YP_177863

62. h p+pro L p⇌h c+pro L c
   h p H+ [periplasm] + pro L p L-Proline [periplasm] <-> h c H+ [cytosol] + pro L c L-Proline [cytosol]
   Genes: NP_215716

63. 2.0h c+mql8 c+no3 c→h2o c+mqn8 c+no2 c+2.0h p
   mql8 c Menaquinol 8 [cytosol] + 2 h c H+ [cytosol] + no3 c Nitrate [cytosol] -> mqn8 c Menaquinone 8 [cytosol] + 2 h p H+ [periplasm] + no2 c Nitrite [cytosol] + h2o c H2O H2O [cytosol]

64. 4abut p+h p→4abut c+h c
   h p H+ [periplasm] + 4abut p 4-Aminobutanoate [periplasm] -> 4abut c 4-Aminobutanoate [cytosol] + h c H+ [cytosol]
   Genes: YP_177734 or YP_177718 or YP_177863

65. 4abut c⇌4abut m
   4abut c 4-Aminobutanoate [cytosol] <-> 4abut m 4-Aminobutanoate [mitochondria]

66. 4abut c⇌4abut h
   4abut c 4-Aminobutanoate [cytosol] <-> 4abut h 4-Aminobutanoate [chloroplast]

67. h p+pyr p⇌h c+pyr c
   pyr p Pyruvate [periplasm] + h p H+ [periplasm] <-> h c H+ [cytosol] + pyr c Pyruvate [cytosol]

68. h p+xtsn p⇌h c+xtsn c
   xtsn p Xanthosine [periplasm] + h p H+ [periplasm] <-> h c H+ [cytosol] + xtsn c Xanthosine [cytosol]

69. h p+no2 p⇌h c+no2 c
   no2 p Nitrite [periplasm] + h p H+ [periplasm] <-> h c H+ [cytosol] + no2 c Nitrite [cytosol]
   Genes: NP_216845 or NP_214781 or NP_214775

70. ac p+h p⇌ac c+h c
   h p H+ [periplasm] + ac p Acetate [periplasm] <-> ac c Acetate [cytosol] + h c H+ [cytosol]

71. ac c⇌ac m
   ac c Acetate [cytosol] <-> ac m Acetate [mitochondria]

72. ac c⇌ac h
   ac c Acetate [cytosol] <-> ac h Acetate [chloroplast]

73. ac h⇌ac s
   ac h Acetate [chloroplast] <-> ac s Acetate [eyespot]

74. ac e⇌ac c
   ac e Acetate [extracellular space] <-> ac c Acetate [cytosol]

75. etha e+h e⇌etha c+h c
   h e H+ [extracellular space] + etha e Ethanolamine [extracellular space] <-> h c H+ [cytosol] + etha c Ethanolamine [cytosol]

76. h p+arab D p⇌h c+arab D c
   arab D p D Arabinose C5H10O5 [periplasm] + h p H+ [periplasm] <-> h c H+ [cytosol] + arab D c D Arabinose C5H10O5 [cytosol]
   Genes: NP_217848

77. akg e+h e⇌akg c+h c
   akg e 2-Oxoglutarate [extracellular space] + h e H+ [extracellular space] <-> akg c 2-Oxoglutarate [cytosol] + h c H+ [cytosol]
   Genes: NP_215716

78. akg c+na1 c⇌akg h+na1 h
   akg c 2-Oxoglutarate [cytosol] + na1 c Sodium [cytosol] <-> na1 h Sodium [chloroplast] + akg h 2-Oxoglutarate [chloroplast]

79. mal L c+na1 c⇌mal L h+na1 h
   na1 c Sodium [cytosol] + mal L c L-Malate [cytosol] <-> na1 h Sodium [chloroplast] + mal L h L-Malate [chloroplast]

80. oaa c+mal L h⇌mal L c+oaa h
   oaa c Oxaloacetate [cytosol] + mal L h L-Malate [chloroplast] <-> mal L c L-Malate [cytosol] + oaa h Oxaloacetate [chloroplast]

81. mal L c+na1 c⇌mal L m+na1 m
   na1 c Sodium [cytosol] + mal L c L-Malate [cytosol] <-> na1 m Sodium [mitochondria] + mal L m L-Malate [mitochondria]

82. mal L c+succ m⇌succ c+mal L m
   succ m Succinate [mitochondria] + mal L c L-Malate [cytosol] <-> succ c Succinate [cytosol] + mal L m L-Malate [mitochondria]

83. mal L c+succ e⇌succ c+mal L e
   mal L c L-Malate [cytosol] + succ e Succinate [extracellular space] <-> succ c Succinate [cytosol] + mal L e L-Malate [extracellular space]

84. 2.0h e+mal L e→2.0h c+mal L c
   2 h e H+ [extracellular space] + mal L e L-Malate [extracellular space] -> 2 h c H+ [cytosol] + mal L c L-Malate [cytosol]
   Genes: NP_216959

85. asn L p+h p⇌asn L c+h c
   h p H+ [periplasm] + asn L p L-Asparagine [periplasm] <-> h c H+ [cytosol] + asn L c L-Asparagine [cytosol]
   Genes: YP_177734 or NP_216220 or YP_177718 or YP_177863

86. ctbt p+h p⇌ctbt c+h c
   ctbt p Crotonobetaine [periplasm] + h p H+ [periplasm] <-> ctbt c Crotonobetaine [cytosol] + h c H+ [cytosol]
   Genes: NP_215716

87. h p+pacald p⇌h c+pacald c
   pacald p Phenylacetaldehyde [periplasm] + h p H+ [periplasm] <-> h c H+ [cytosol] + pacald c Phenylacetaldehyde [cytosol]

88. h p+idon L p⇌h c+idon L c
   h p H+ [periplasm] + idon L p L-Idonate [periplasm] <-> h c H+ [cytosol] + idon L c L-Idonate [cytosol]

89. h p+phe L p⇌h c+phe L c
   phe L p L-Phenylalanine [periplasm] + h p H+ [periplasm] <-> h c H+ [cytosol] + phe L c L-Phenylalanine [cytosol]
   Genes: NP_216836 or YP_177734 or NP_216220 or YP_177718 or YP_177863

90. 3hpppn p+h p⇌3hpppn c+h c
   3hpppn p 3-(3-hydroxy-phenyl)propionate [periplasm] + h p H+ [periplasm] <-> h c H+ [cytosol] + 3hpppn c 3-(3-hydroxy-phenyl)propionate [cytosol]

91. adp c+pi c+4.0h e⇌atp c+3.0h c+h2o c, EC 3.6.3.14
   pi c Phosphate [cytosol] + adp c ADP C10H12N5O10P2 [cytosol] + 4 h e H+ [extracellular space] <-> 3 h c H+ [cytosol] + atp c ATP C10H12N5O13P3 [cytosol] + h2o c H2O H2O [cytosol]

92. h p+trp L p⇌h c+trp L c
   h p H+ [periplasm] + trp L p L-Tryptophan [periplasm] <-> h c H+ [cytosol] + trp L c L-Tryptophan [cytosol]
   Genes: YP_177734 or NP_216220 or YP_177718 or YP_177863

93. 2.0h c+mql8 c+0.5o2 c→h2o c+mqn8 c+2.0h p
   mql8 c Menaquinol 8 [cytosol] + 2 h c H+ [cytosol] + 0.5 o2 c O2 O2 [cytosol] -> mqn8 c Menaquinone 8 [cytosol] + 2 h p H+ [periplasm] + h2o c H2O H2O [cytosol]
   Genes: YP_177824 and NP_216138

94. etha p+h p→etha c+h c
   etha p Ethanolamine [periplasm] + h p H+ [periplasm] -> h c H+ [cytosol] + etha c Ethanolamine [cytosol]

95. 5dglcn p+h p⇌5dglcn c+h c
   h p H+ [periplasm] + 5dglcn p 5-Dehydro-D-gluconate [periplasm] <-> h c H+ [cytosol] + 5dglcn c 5-Dehydro-D-gluconate [cytosol]

96. lys L c+h e⇌h c+lys L e
   h e H+ [extracellular space] + lys L c L-Lysine [cytosol] <-> h c H+ [cytosol] + lys L e L-Lysine [extracellular space]
   Genes: NP_215002 or NP_216502

97. h c+udp c⇌udp g
   h c H+ [cytosol] + udp c UDP C9H11N2O12P2 [cytosol] <-> udp g UDP C9H11N2O12P2 [golgi apparatus]

98. h e+pyr e⇌h c+pyr c
   h e H+ [extracellular space] + pyr e Pyruvate [extracellular space] <-> h c H+ [cytosol] + pyr c Pyruvate [cytosol]

99. h p+hxa p⇌h c+hxa c
   hxa p Hexanoate (n-C6:0) [periplasm] + h p H+ [periplasm] <-> hxa c Hexanoate (n-C6:0) [cytosol] + h c H+ [cytosol]

100. cys L e+h e⇌cys L c+h c
   h e H+ [extracellular space] + cys L e L-Cysteine [extracellular space] <-> h c H+ [cytosol] + cys L c L-Cysteine [cytosol]

101. atp c+cys L c+h2o c→adp c+h c+pi c+cys L p, EC 3.6.3.21
   atp c ATP C10H12N5O13P3 [cytosol] + cys L c L-Cysteine [cytosol] + h2o c H2O H2O [cytosol] -> pi c Phosphate [cytosol] + adp c ADP C10H12N5O10P2 [cytosol] + h c H+ [cytosol] + cys L p L-Cysteine [periplasm]
   Genes: NP_215865 and NP_215788 and NP_216137 and NP_216136

102. atp c+h2o c+cys L p→adp c+cys L c+h c+pi c, EC 3.6.3.21
   cys L p L-Cysteine [periplasm] + atp c ATP C10H12N5O13P3 [cytosol] + h2o c H2O H2O [cytosol] -> pi c Phosphate [cytosol] + adp c ADP C10H12N5O10P2 [cytosol] + h c H+ [cytosol] + cys L c L-Cysteine [cytosol]

103. cys L c⇌cys L h
   cys L c L-Cysteine [cytosol] <-> cys L h L-Cysteine [chloroplast]

104. 2.0h c+no3 c+q8h2 c→h2o c+no2 c+q8 c+2.0h p
   2 h c H+ [cytosol] + q8h2 c Ubiquinol-8 [cytosol] + no3 c Nitrate [cytosol] -> 2 h p H+ [periplasm] + q8 c Ubiquinone-8 [cytosol] + no2 c Nitrite [cytosol] + h2o c H2O H2O [cytosol]

105. gal p+h p→gal c+h c
   gal p D-Galactose [periplasm] + h p H+ [periplasm] -> h c H+ [cytosol] + gal c D-Galactose [cytosol]
   Genes: NP_217848

106. 2.0h c+0.5o2 c+q8h2 c→h2o c+q8 c+2.0h p
   2 h c H+ [cytosol] + q8h2 c Ubiquinol-8 [cytosol] + 0.5 o2 c O2 O2 [cytosol] -> 2 h p H+ [periplasm] + q8 c Ubiquinone-8 [cytosol] + h2o c H2O H2O [cytosol]
   Genes: YP_177824 and NP_216138

107. mn2 c+h p→h c+mn2 p
   mn2 c Manganese [cytosol] + h p H+ [periplasm] -> h c H+ [cytosol] + mn2 p Manganese [periplasm]
   Genes: NP_216541

108. 5mtr c+h c→5mtr p+h p
   h c H+ [cytosol] + 5mtr c 5-Methylthio-D-ribose [cytosol] -> 5mtr p 5-Methylthio-D-ribose [periplasm] + h p H+ [periplasm]

109. atp c+coa c+ddca p+h p→amp c+ddcacoa c+h c+ppi c
   ddca p Dodecanoate (n-C12:0) [periplasm] + h p H+ [periplasm] + atp c ATP C10H12N5O13P3 [cytosol] + coa c Coenzyme A [cytosol] -> amp c AMP C10H12N5O7P [cytosol] + ddcacoa c Dodecanoyl-CoA (n-C12:0CoA) [cytosol] + h c H+ [cytosol] + ppi c Diphosphate [cytosol]
   Genes: NP_214633 or NP_214918 or NP_215722 or NP_214728 or NP_216037 or YP_177983 or NP_214784 or NP_216900 or NP_218343 or NP_215574 or NP_218078 or NP_214680 or NP_215943 or NP_217446 or NP_217457 or NP_217021 or NP_217605

110. fum p+2.0h p→fum c+2.0h c
   2 h p H+ [periplasm] + fum p Fumarate [periplasm] -> 2 h c H+ [cytosol] + fum c Fumarate [cytosol]
   Genes: NP_216959

111. succ c+fum h⇌fum c+succ h
   succ c Succinate [cytosol] + fum h Fumarate [chloroplast] <-> fum c Fumarate [cytosol] + succ h Succinate [chloroplast]

112. atp c+coa c+h p+hdca p→amp c+h c+pmtcoa c+ppi c
   h p H+ [periplasm] + hdca p Hexadecanoate (n-C16:0) [periplasm] + atp c ATP C10H12N5O13P3 [cytosol] + coa c Coenzyme A [cytosol] -> amp c AMP C10H12N5O7P [cytosol] + h c H+ [cytosol] + ppi c Diphosphate [cytosol] + pmtcoa c Palmitoyl-CoA (n-C16:0CoA) [cytosol]
   Genes: NP_214633 or NP_214918 or NP_215722 or NP_214728 or NP_216037 or YP_177983 or NP_214784 or NP_216900 or NP_218343 or NP_215574 or NP_218078 or NP_214680 or NP_215943 or NP_217446 or NP_217457 or NP_217021 or NP_217605

113. pmtcoa c⇌pmtcoa h
   pmtcoa c Palmitoyl-CoA (n-C16:0CoA) [cytosol] <-> pmtcoa h Palmitoyl-CoA (n-C16:0CoA) [chloroplast]

114. pmtcoa h⇌pmtcoa s
   pmtcoa h Palmitoyl-CoA (n-C16:0CoA) [chloroplast] <-> pmtcoa s Palmitoyl-CoA (n-C16:0CoA) [eyespot]

115. pmtcoa m⇌pmtcoa c
   pmtcoa m Palmitoyl-CoA (n-C16:0CoA) [mitochondria] <-> pmtcoa c Palmitoyl-CoA (n-C16:0CoA) [cytosol]

116. arg L c+h p→h c+arg L p
   arg L c L-Arginine [cytosol] + h p H+ [periplasm] -> h c H+ [cytosol] + arg L p L-Arginine [periplasm]
   Genes: NP_215002 or NP_216502

117. atp c+h2o c+arg L p→adp c+arg L c+h c+pi c, EC 3.6.3.21
   atp c ATP C10H12N5O13P3 [cytosol] + h2o c H2O H2O [cytosol] + arg L p L-Arginine [periplasm] -> pi c Phosphate [cytosol] + adp c ADP C10H12N5O10P2 [cytosol] + h c H+ [cytosol] + arg L c L-Arginine [cytosol]

118. arg L e⇌arg L c
   arg L e L-Arginine [extracellular space] <-> arg L c L-Arginine [cytosol]

119. arg L c⇌arg L m
   arg L c L-Arginine [cytosol] <-> arg L m L-Arginine [mitochondria]

120. pi c+f6p B h→f6p B c+pi h
   pi c Phosphate [cytosol] + f6p B h Beta-D-Fructose 6-phosphate [chloroplast] -> f6p B c Beta-D-Fructose 6-phosphate [cytosol] + pi h Phosphate [chloroplast]

121. lys L c+h p→h c+lys L p
   h p H+ [periplasm] + lys L c L-Lysine [cytosol] -> h c H+ [cytosol] + lys L p L-Lysine [periplasm]
   Genes: NP_215002 or NP_216502

122. h p+lys L p→h c+lys L c
   lys L p L-Lysine [periplasm] + h p H+ [periplasm] -> h c H+ [cytosol] + lys L c L-Lysine [cytosol]
   Genes: NP_216836 or YP_177718 or YP_177863

123. atp c+h2o c+lys L p→adp c+h c+lys L c+pi c, EC 3.6.3.21
   lys L p L-Lysine [periplasm] + atp c ATP C10H12N5O13P3 [cytosol] + h2o c H2O H2O [cytosol] -> pi c Phosphate [cytosol] + adp c ADP C10H12N5O10P2 [cytosol] + h c H+ [cytosol] + lys L c L-Lysine [cytosol]

124. cpgn un p+h p→h c+cpgn un e
   h p H+ [periplasm] + cpgn un p Coprogen unloaded (no Fe(III)) [periplasm] -> h c H+ [cytosol] + cpgn un e Coprogen unloaded (no Fe(III)) [extracellular space]

125. cpgn un e⇌
   cpgn un e Coprogen unloaded (no Fe(III)) [extracellular space] -> cpgn_un_e_Coprogen unloaded (no Fe(III))_C35H52N6O13 [outside]

126. na1 c+h p→h c+na1 p
   na1 c Sodium [cytosol] + h p H+ [periplasm] -> h c H+ [cytosol] + na1 p Sodium [periplasm]
   Genes: NP_216123

127. h p+slnt p→h c+slnt c
   h p H+ [periplasm] + slnt p Selenite [periplasm] -> h c H+ [cytosol] + slnt c Selenite [cytosol]
   Genes: NP_216916 and NP_216915 and NP_216914 and NP_217348

128. slnt c⇌slnt m
   slnt c Selenite [cytosol] <-> slnt m Selenite [mitochondria]

129. gly p+h p→gly c+h c
   gly p Glycine [periplasm] + h p H+ [periplasm] -> h c H+ [cytosol] + gly c Glycine [cytosol]
   Genes: YP_177734 or NP_216220 or YP_177718 or YP_177863

130. h p+dxyl p→dxyl c+h c
   h p H+ [periplasm] + dxyl p 1-deoxy-D-xylulose [periplasm] -> h c H+ [cytosol] + dxyl c 1-deoxy-D-xylulose [cytosol]

131. 2.0h p+orot p→2.0h c+orot c
   orot p Orotate C5H3N2O4 [periplasm] + 2 h p H+ [periplasm] -> 2 h c H+ [cytosol] + orot c Orotate C5H3N2O4 [cytosol]
   Genes: NP_216959

132. cd2 c+h p→h c+cd2 p
   h p H+ [periplasm] + cd2 c Cadmium [cytosol] -> cd2 p Cadmium [periplasm] + h c H+ [cytosol]
   Genes: NP_216541

133. ni2 c+h p→h c+ni2 p
   h p H+ [periplasm] + ni2 c Nickel [cytosol] -> h c H+ [cytosol] + ni2 p Nickel [periplasm]
   Genes: NP_216541

134. atp c+h2o c+ni2 p→adp c+h c+ni2 c+pi c, EC 3.6.3.24
   ni2 p Nickel [periplasm] + atp c ATP C10H12N5O13P3 [cytosol] + h2o c H2O H2O [cytosol] -> pi c Phosphate [cytosol] + adp c ADP C10H12N5O10P2 [cytosol] + h c H+ [cytosol] + ni2 c Nickel [cytosol]
   Genes: NP_216513

135. atp c+h2o c+ni2 c→adp c+h c+pi c+ni2 p, EC 3.6.3.24
   atp c ATP C10H12N5O13P3 [cytosol] + h2o c H2O H2O [cytosol] + ni2 c Nickel [cytosol] -> pi c Phosphate [cytosol] + adp c ADP C10H12N5O10P2 [cytosol] + h c H+ [cytosol] + ni2 p Nickel [periplasm]
   Genes: NP_217787 or NP_214617 or NP_214606 or NP_216508

136. atp c+coa c+h p+hxa p→amp c+h c+hxcoa c+ppi c
   hxa p Hexanoate (n-C6:0) [periplasm] + h p H+ [periplasm] + atp c ATP C10H12N5O13P3 [cytosol] + coa c Coenzyme A [cytosol] -> amp c AMP C10H12N5O7P [cytosol] + h c H+ [cytosol] + hxcoa c Hexanoyl-CoA (n-C6:0CoA) [cytosol] + ppi c Diphosphate [cytosol]
   Genes: NP_214633 or NP_214918 or NP_215722 or NP_214728 or NP_216037 or YP_177983 or NP_214784 or NP_216900 or NP_218343 or NP_215574 or NP_218078 or NP_214680 or NP_215943 or NP_217446 or NP_217457 or NP_217021 or NP_217605

137. fe2 c+h p→h c+fe2 p
   h p H+ [periplasm] + fe2 c Fe2+ mitochondria [cytosol] -> h c H+ [cytosol] + fe2 p Fe2+ mitochondria [periplasm]
   Genes: NP_216541

138. fe2 p+h p→fe2 c+h c
   fe2 p Fe2+ mitochondria [periplasm] + h p H+ [periplasm] -> h c H+ [cytosol] + fe2 c Fe2+ mitochondria [cytosol]
   Genes: YP_177767

139. h p+mn2 p→h c+mn2 c
   h p H+ [periplasm] + mn2 p Manganese [periplasm] -> h c H+ [cytosol] + mn2 c Manganese [cytosol]
   Genes: YP_177767

140. atp c+coa c+h p+ttdca p→amp c+h c+ppi c+tdcoa c
   ttdca p Tetradecanoate (n-C14:0) [periplasm] + h p H+ [periplasm] + atp c ATP C10H12N5O13P3 [cytosol] + coa c Coenzyme A [cytosol] -> amp c AMP C10H12N5O7P [cytosol] + h c H+ [cytosol] + ppi c Diphosphate [cytosol] + tdcoa c Tetradecanoyl-CoA (n-C14:0CoA) [cytosol]
   Genes: NP_214633 or NP_214918 or NP_215722 or NP_214728 or NP_216037 or YP_177983 or NP_214784 or NP_216900 or NP_218343 or NP_215574 or NP_218078 or NP_214680 or NP_215943 or NP_217446 or NP_217457 or NP_217021 or NP_217605

141. h p+xylu L p→h c+xylu L c
   h p H+ [periplasm] + xylu L p L-Xylulose [periplasm] -> xylu L c L-Xylulose [cytosol] + h c H+ [cytosol]

142. atp c+coa c+h p+ocdcea p→amp c+h c+odecoa c+ppi c
   ocdcea p Octadecenoate (n-C18:1) [periplasm] + h p H+ [periplasm] + atp c ATP C10H12N5O13P3 [cytosol] + coa c Coenzyme A [cytosol] -> amp c AMP C10H12N5O7P [cytosol] + h c H+ [cytosol] + ppi c Diphosphate [cytosol] + odecoa c Octadecenoyl-CoA (n-C18:1CoA) [cytosol]
   Genes: NP_214633 or NP_214918 or NP_215722 or NP_214728 or NP_216037 or YP_177983 or NP_214784 or NP_216900 or NP_218343 or NP_215574 or NP_218078 or NP_214680 or NP_215943 or NP_217446 or NP_217457 or NP_217021 or NP_217605

143. atp c+coa c+h p+hdcea p→amp c+h c+hdcoa c+ppi c
   hdcea p Hexadecenoate (n-C16:1) [periplasm] + h p H+ [periplasm] + atp c ATP C10H12N5O13P3 [cytosol] + coa c Coenzyme A [cytosol] -> amp c AMP C10H12N5O7P [cytosol] + h c H+ [cytosol] + ppi c Diphosphate [cytosol] + hdcoa c Hexadecenoyl-CoA (n-C16:1CoA) [cytosol]
   Genes: NP_214633 or NP_214918 or NP_215722 or NP_214728 or NP_216037 or YP_177983 or NP_214784 or NP_216900 or NP_218343 or NP_215574 or NP_218078 or NP_214680 or NP_215943 or NP_217446 or NP_217457 or NP_217021 or NP_217605

144. mql8 c+h p+tmao p→mqn8 c+h2o p+tma p
   mql8 c Menaquinol 8 [cytosol] + tmao p Trimethylamine N-oxide [periplasm] + h p H+ [periplasm] -> mqn8 c Menaquinone 8 [cytosol] + tma p Trimethylamine [periplasm] + h2o p H2O H2O [periplasm]

145. glc D p+h p→glc D c+h c
   glc D p D-Glucose [periplasm] + h p H+ [periplasm] -> h c H+ [cytosol] + glc D c D-Glucose [cytosol]
   Genes: NP_217848

146. cpgn un c+h p→h c+cpgn un p
   h p H+ [periplasm] + cpgn un c Coprogen unloaded (no Fe(III)) [cytosol] -> h c H+ [cytosol] + cpgn un p Coprogen unloaded (no Fe(III)) [periplasm]

147. zn2 c+h p→h c+zn2 p
   zn2 c Zinc [cytosol] + h p H+ [periplasm] -> h c H+ [cytosol] + zn2 p Zinc [periplasm]
   Genes: NP_216541

148. arbtn fe3 e+h p→h c+arbtn fe3 p
   arbtn fe3 e Aerobactin [extracellular space] + h p H+ [periplasm] -> h c H+ [cytosol] + arbtn fe3 p Aerobactin [periplasm]

149. atp c+h2o c+arbtn fe3 p→adp c+arbtn fe3 c+h c+pi c
   arbtn fe3 p Aerobactin [periplasm] + atp c ATP C10H12N5O13P3 [cytosol] + h2o c H2O H2O [cytosol] -> pi c Phosphate [cytosol] + adp c ADP C10H12N5O10P2 [cytosol] + h c H+ [cytosol] + arbtn fe3 c Aerobactin [cytosol]

150. cynt p+h p→cynt c+h c
   h p H+ [periplasm] + cynt p Cyanate [periplasm] -> h c H+ [cytosol] + cynt c Cyanate [cytosol]

151. fecrm un p+h p→h c+fecrm un e
   h p H+ [periplasm] + fecrm un p Ferrichrome minus Fe(III) [periplasm] -> h c H+ [cytosol] + fecrm un e Ferrichrome minus Fe(III) [extracellular space]

152. fecrm un e⇌
   fecrm un e Ferrichrome minus Fe(III) [extracellular space] -> fecrm_un_e_Ferrichrome minus Fe(III)_C27H42N9O12 [outside]

153. arbtn p+h p→h c+arbtn e
   arbtn p Aerobactin minus Fe3 [periplasm] + h p H+ [periplasm] -> h c H+ [cytosol] + arbtn e Aerobactin minus Fe3 [extracellular space]

154. arbtn_e⇌
   arbtn e Aerobactin minus Fe3 [extracellular space] -> arbtn_e_Aerobactin minus Fe3_C22H33N4O13 [outside]

155. feoxam un p+h p→h c+feoxam un e
   feoxam un p Ferroxamine minus Fe(3) [periplasm] + h p H+ [periplasm] -> h c H+ [cytosol] + feoxam un e Ferroxamine minus Fe(3) [extracellular space]

156. feoxam un e⇌
   feoxam un e Ferroxamine minus Fe(3) [extracellular space] -> feoxam_un_e_Ferroxamine minus Fe(3)_C25H46N6O8 [outside]

157. ala D p+h p→ala D c+h c
   ala D p D-Alanine [periplasm] + h p H+ [periplasm] -> h c H+ [cytosol] + ala D c D-Alanine [cytosol]
   Genes: YP_177734 or NP_216220 or YP_177718 or YP_177863

158. 23dappa p+h p→23dappa c+h c
   h p H+ [periplasm] + 23dappa p 2,3-diaminopropionate [periplasm] -> h c H+ [cytosol] + 23dappa c 2,3-diaminopropionate [cytosol]

159. atp c+coa c+h p+ocdca p→amp c+h c+ppi c+stcoa c
   h p H+ [periplasm] + ocdca p Octadecanoate (n-C18:0) [periplasm] + atp c ATP C10H12N5O13P3 [cytosol] + coa c Coenzyme A [cytosol] -> amp c AMP C10H12N5O7P [cytosol] + h c H+ [cytosol] + ppi c Diphosphate [cytosol] + stcoa c Stearoyl-CoA (n-C18:0CoA) [cytosol]
   Genes: NP_214633 or NP_214918 or NP_215722 or NP_214728 or NP_216037 or YP_177983 or NP_214784 or NP_216900 or NP_218343 or NP_215574 or NP_218078 or NP_214680 or NP_215943 or NP_217446 or NP_217457 or NP_217021 or NP_217605

160. fecrm un c+h p→h c+fecrm un p
   fecrm un c Ferrichrome minus Fe(III) [cytosol] + h p H+ [periplasm] -> h c H+ [cytosol] + fecrm un p Ferrichrome minus Fe(III) [periplasm]

161. arbtn c+h p→h c+arbtn p
   arbtn c Aerobactin minus Fe3 [cytosol] + h p H+ [periplasm] -> h c H+ [cytosol] + arbtn p Aerobactin minus Fe3 [periplasm]

162. 2.0h p+sel p→2.0h c+sel c
   sel p Selenate [periplasm] + 2 h p H+ [periplasm] -> 2 h c H+ [cytosol] + sel c Selenate [cytosol]
   Genes: NP_216916 and NP_216915 and NP_216914 and NP_217348

163. feoxam un c+h p→h c+feoxam un p
   h p H+ [periplasm] + feoxam un c Ferroxamine minus Fe(3) [cytosol] -> h c H+ [cytosol] + feoxam un p Ferroxamine minus Fe(3) [periplasm]

164. 2.0h p+mal L p→2.0h c+mal L c
   2 h p H+ [periplasm] + mal L p L-Malate [periplasm] -> 2 h c H+ [cytosol] + mal L c L-Malate [cytosol]
   Genes: NP_216959

165. mal L c+h p→h c+mal L p
   mal L c L-Malate [cytosol] + h p H+ [periplasm] -> h c H+ [cytosol] + mal L p L-Malate [periplasm]

166. h p+psclys p→h c+psclys c
   psclys p Psicoselysine [periplasm] + h p H+ [periplasm] -> h c H+ [cytosol] + psclys c Psicoselysine [cytosol]

167. glyb p+h p→glyb c+h c
   glyb p Glycine betaine [periplasm] + h p H+ [periplasm] -> h c H+ [cytosol] + glyb c Glycine betaine [cytosol]
   Genes: NP_215716

168. fe3hox un p+h p→h c+fe3hox un e
   fe3hox un p Fe(III)hydoxamate, unloaded [periplasm] + h p H+ [periplasm] -> h c H+ [cytosol] + fe3hox un e Fe(III)hydoxamate, unloaded [extracellular space]

169. fe3hox un e⇌
   fe3hox un e Fe(III)hydoxamate, unloaded [extracellular space] -> fe3hox_un_e_Fe(III)hydoxamate, unloaded_C9H18O6N3 [outside]

170. h p+ser D p→h c+ser D c
   ser D p D-Serine [periplasm] + h p H+ [periplasm] -> h c H+ [cytosol] + ser D c D-Serine [cytosol]
   Genes: YP_177734 or NP_216220 or YP_177718 or YP_177863

171. ca2 c+h p→h c+ca2 p
   ca2 c Calcium [cytosol] + h p H+ [periplasm] -> h c H+ [cytosol] + ca2 p Calcium [periplasm]
   Genes: NP_216123

172. h p+mmet p→h c+mmet c
   h p H+ [periplasm] + mmet p S-Methyl-L-methionine [periplasm] -> mmet c S-Methyl-L-methionine [cytosol] + h c H+ [cytosol]

173. 2.0h p+mal D p→2.0h c+mal D c
   mal D p D-Malate [periplasm] + 2 h p H+ [periplasm] -> 2 h c H+ [cytosol] + mal D c D-Malate [cytosol]
   Genes: NP_216959

174. h p+skm p→h c+skm c
   skm p Shikimate [periplasm] + h p H+ [periplasm] -> h c H+ [cytosol] + skm c Shikimate [cytosol]
   Genes: NP_215716

175. h p+inost p→h c+inost c
   inost p Myo-Inositol [periplasm] + h p H+ [periplasm] -> h c H+ [cytosol] + inost c Myo-Inositol [cytosol]

176. asp L p+h p→asp L c+h c
   asp L p L-Aspartate [periplasm] + h p H+ [periplasm] -> h c H+ [cytosol] + asp L c L-Aspartate [cytosol]

177. 2.0h p+oaa p→2.0h c+oaa c
   oaa p Oxaloacetate [periplasm] + 2 h p H+ [periplasm] -> 2 h c H+ [cytosol] + oaa c Oxaloacetate [cytosol]
   Genes: NP_216959